Iron uptake and metabolism in an organism or community that the file does not name
Subsystem of SRR9220611.asm1 (Gibbons-Lab/2021_microbiome_course_data), a genome-scale metabolic model of an organism or community that the file does not name. It holds 7 reactions and 9 genes.
The model file names no subsystems; reactions are grouped by the subsystem or pathway that their identifiers have in BiGG, VMH, KEGG or MetaCyc, so a group may be only a fragment of its pathway.

reaction | equation | compartment | EC | gene rule | PMID
Iron transport from ferric dicitrate via ABC system  periplasm | ATP [cytosol] + Fe(III)dicitrate [periplasm] + H2O [cytosol] -> ADP [cytosol] + Fe(III)dicitrate [cytosol] + H+ [cytosol] + Phosphate [cytosol] | several | - | k141_79_323 or (k141_22_18 and k141_97_29 and k141_97_30) | -
Ferric dicitrate chelation | 2 Citrate + Iron (Fe3+) <-> Fe(III)dicitrate | cytosol | - | none (spontaneous) | -
Ferric dicitrate reductase  fmn | 2 Fe(III)dicitrate + Reduced FMN -> 4 Citrate + 2 Fe2+ + FMN C17H19N4O9P + 2 H+ | cytosol | - | k141_57_55 | -
Ferrypioverdine  Pputida specific  Ton dependent transport | Ferrypyoverdine P putida KT2440 specific [extracellular space] + H+ [periplasm] -> Ferrypyoverdine P putida KT2440 specific [periplasm] + H+ [cytosol] | several | - | k141_71_117 and k141_71_118 and k141_81_76 | -
Ferrypyoverdine  dissociation reduction  Pputida specific | 2 Ferrypyoverdine P putida KT2440 specific + Reduced pyrroloquinoline-quinone <-> 2 Fe2+ + 2 H+ + Pyrroloquinoline-quinone + 2 Pyoverdine P putida specific | periplasm | - | - | -
Pyoverdine export system | ATP [cytosol] + H2O [cytosol] + Pyoverdine P putida specific [periplasm] -> ADP [cytosol] + H+ [cytosol] + Phosphate [cytosol] + Pyoverdine P putida specific [extracellular space] | several | - | k141_23_4 | -
Ferripyoverdine complex formation  P putida KT2440 specific | Iron (Fe3+) + Pyoverdine P putida specific <-> Ferrypyoverdine P putida KT2440 specific | extracellular space | - | none (spontaneous) | -